One subsystem of cleanWorkspace (franciscozorrilla/Chalmers-iGEM2018), a genome-scale metabolic model of an organism or community that the file does not name: 87 reactions.

reaction | equation | compartment | EC | gene rule | PMID
2',3'-cyclic-nucleotide phosphodiesterase (UMP) (periplasm) | 2',3'-Cyclic UMP + water => 3'-UMP | system | 3.1.4.16 | - | -
3'-nucleotidase (UMP) (periplasm) | 3'-UMP + water => Phosphate + Uridine | system | 3.1.3.6 | - | -
pyrimidine-nucleoside phosphorylase (uracil) | Phosphate + Uridine <=> alpha-D-Ribose 1-phosphate + Uracil | system | 2.4.2.2, 2.4.2.3 | - | -
purine-nucleoside phosphorylase (Guanosine) | Guanine + alpha-D-Ribose 1-phosphate <=> Guanosine + Phosphate | system | 2.4.2.1, 2.4.2.15 | - | -
purine-nucleoside phosphorylase (Inosine) | Hypoxanthine + alpha-D-Ribose 1-phosphate <=> Inosine + Phosphate | system | 2.4.2.1, 2.4.2.15 | - | -
purine-nucleoside phosphorylase (Xanthosine) | Phosphate + Xanthosine <=> alpha-D-Ribose 1-phosphate + Xanthine | system | 2.4.2.-, 2.4.2.1 | - | -
uracil phosphoribosyltransferase | 5-Phospho-alpha-D-ribose 1-diphosphate + Uracil => Diphosphate + UMP | system | 2.4.2.9 | - | -
5'-nucleotidase (UMP) | water + UMP => Phosphate + Uridine | system | 3.1.3.5 | - | -
uridine kinase (GTP:Uridine) | GTP + Uridine => GDP + UMP | system | 2.7.1.48 | - | -
UMP kinase | ADP + UDP <=> ATP + UMP | system | 2.7.4.14, 2.7.4.22, 2.7.4.4 | - | -
2',3'-cyclic-nucleotide phosphodiesterase (CMP) (periplasm) | 2',3'-Cyclic CMP + water => 3'-cmp | system | 3.1.4.16 | - | -
3'-nucleotidase (CMP) (periplasm) | 3'-cmp + water => Cytidine + Phosphate | system | 3.1.3.6 | - | -
cytidine kinase (GTP) | Cytidine + GTP => CMP + GDP | system | 2.7.1.48 | - | -
2',3'-cyclic-nucleotide phosphodiesterase (AMP) (periplasm) | 2',3'-Cyclic AMP + water => 3'-AMP | system | 3.1.4.16 | - | -
3'-nucleotidase (AMP) (periplasm) | 3'-AMP + water => Adenosine + Phosphate | system | 3.1.3.6 | - | -
adenosine kinase | Adenosine + ATP => ADP + AMP | system | 2.7.1.20, 2.7.1.74 | - | -
2',3'-cyclic-nucleotide phosphodiesterase (GMP) (periplasm) | 2',3'-Cyclic GMP + water => 3'-GMP | system | 3.1.4.16 | - | -
3'-nucleotidase (GMP) (periplasm) | 3'-GMP + water => Guanosine + Phosphate | system | 3.1.3.6 | - | -
adenylate kinase | 2 ADP <=> AMP + ATP | system | 2.7.4.3 | - | -
adentylate kinase (GTP) | ADP + GDP <=> AMP + GTP | system | 2.7.4.10, 2.7.4.4 | - | -
AMP nucleosidase | AMP + water => Adenine + alpha-D-Ribose 5-phosphate | system | 3.2.2.4 | - | -
adenine phosphoribosyltransferase | Adenine + 5-Phospho-alpha-D-ribose 1-diphosphate => AMP + Diphosphate | system | 2.4.2.7, 2.4.2.8 | - | -
guanylate kinase (GMP:ATP) | ADP + GDP <=> ATP + GMP | system | 2.7.4.8 | - | -
5'-nucleotidase (GMP) | GMP + water => Guanosine + Phosphate | system | 3.1.3.5 | - | -
nucleoside-diphosphate kinase (ATP:GDP) | ADP + GTP <=> ATP + GDP | system | 2.7.4.6 | - | -
nucleoside-diphosphate kinase (ATP:UDP) | ADP + UTP <=> ATP + UDP | system | 2.7.4.6 | - | -
nucleoside-diphosphate kinase (ATP:CDP) | ADP + CTP <=> ATP + CDP | system | 2.7.4.6 | - | -
cytidylate kinase (CMP) | ADP + CDP <=> ATP + CMP | system | 2.7.4.14, 2.7.4.25 | - | -
ribonucleoside-diphosphate reductase (CDP) | CDP + Reduced thioredoxin => dCDP + water + Oxidized thioredoxin | system | 1.17.4.1 | - | -
cytidylate kinase (dCMP) | ADP + dCDP <=> ATP + dCMP | system | 2.7.4.13, 2.7.4.14, 2.7.4.25 | - | -
5'-nucleotidase (dCMP) | dCMP + water => Deoxycytidine + Phosphate | system | 3.1.3.5, 3.1.3.89 | - | -
nucleoside-diphosphate kinase (ATP:dCDP) | ADP + dCTP <=> ATP + dCDP | system | 2.7.4.6 | - | -
ribonucleoside-diphosphate reductase (CDP) (glutaredoxin) | CDP + glutaredoxin (reduced) => dCDP + glutaredoxin (oxidized) + water | system | - | - | -
nucleoside-diphosphate kinase (ATP:dTDP) | ADP + dTTP <=> ATP + dTDP | system | 2.7.4.6 | - | -
dTMP kinase | ADP + dTDP <=> ATP + dTMP | system | 2.7.4.12, 2.7.4.13, 2.7.4.9 | - | -
5'-nucleotidase (dTMP) | dTMP + water => Phosphate + Thymidine | system | 3.1.3.35, 3.1.3.5, 3.1.3.89 | - | -
thymidine kinase (ATP:thymidine) | ATP + Thymidine => ADP + dTMP | system | 2.7.1.145, 2.7.1.21 | - | -
nicotinate-nucleotide adenylyltransferase | ATP + Nicotinate D-ribonucleotide <=> Deamino-NAD+ + Diphosphate | system | 2.7.7.1, 2.7.7.18 | - | -
5'-nucleotidase (CMP) | CMP + water => Cytidine + Phosphate | system | 3.1.3.5, 3.1.3.91 | - | -
5'-nucleotidase (AMP) | AMP + water => Adenosine + Phosphate | system | 3.1.3.5 | - | -
nucleoside-triphosphatase (GTP) | GTP + water => GDP + Phosphate | system | 3.6.1.15, 3.6.1.5, 3.6.5.1 | - | -
nucleoside-triphosphatase (CTP) | CTP + water => CDP + Phosphate | system | 3.6.1.15, 3.6.1.5 | - | -
Nucleoside triphosphate pyrophosphorylase (xtp) | water + XTP => Diphosphate + Xanthosine 5'-phosphate | system | 3.6.1.-, 3.6.1.66 | - | -
5'-nucleotidase (XMP) | water + Xanthosine 5'-phosphate => Phosphate + Xanthosine | system | 3.1.3.5 | - | -
Nucleoside triphosphate pyrophosphorylase (gtp) | GTP + water => GMP + Diphosphate | system | 3.6.1.-, 3.6.1.8, 3.6.1.9 | - | -
Nucleoside triphosphate pyrophosphorylase (ctp) | CTP + water => CMP + Diphosphate | system | 3.6.1.65, 3.6.1.8, 3.6.1.9 | - | -
Nucleoside triphosphate pyrophosphorylase (atp) | ATP + water => AMP + Diphosphate | system | 3.6.1.8, 3.6.1.9 | - | -
Nucleoside triphosphate pyrophosphorylase (dttp) | dTTP + water => dTMP + Diphosphate | system | 3.6.1.19, 3.6.1.9 | - | -
Nucleoside triphosphate pyrophosphorylase (utp) | water + UTP => Diphosphate + UMP | system | 3.6.1.8, 3.6.1.9 | - | -
Nucleoside triphosphate tripolyhydrolase | GTP + water => Guanosine + Triphosphate | system | - | - | -
ribonucleoside-diphosphate reductase (ADP) | ADP + Reduced thioredoxin => dADP + water + Oxidized thioredoxin | system | 1.17.4.1 | - | -
deoxyadenylate kinase | ADP + dADP <=> ATP + dAMP | system | 2.7.4.11, 2.7.4.13, 2.7.4.3 | - | -
5'-nucleotidase (dAMP) | dAMP + water => Deoxyadenosine + Phosphate | system | 3.1.3.5, 3.1.3.89 | - | -
nucleoside-diphosphate kinase (ATP:dADP) | ADP + dATP <=> ATP + dADP | system | 2.7.4.6 | - | -
ribonucleoside-diphosphate reductase (ADP) (glutaredoxin) | ADP + glutaredoxin (reduced) => dADP + glutaredoxin (oxidized) + water | system | - | - | -
ribonucleoside-diphosphate reductase (GDP) | GDP + Reduced thioredoxin => dGDP + water + Oxidized thioredoxin | system | 1.17.4.1 | - | -
deoxyguanylate kinase (dGMP:ATP) | ADP + dGDP <=> ATP + dGMP | system | 2.7.4.12, 2.7.4.13, 2.7.4.8 | - | -
5'-nucleotidase (dGMP) | dGMP + water => Deoxyguanosine + Phosphate | system | 3.1.3.5, 3.1.3.89 | - | -
purine-nucleoside phosphorylase (Deoxyguanosine) | Deoxyguanosine + Phosphate <=> 2-Deoxy-D-ribose 1-phosphate + Guanine | system | 2.4.2.1, 2.4.2.4 | - | -
purine-nucleoside phosphorylase (Deoxyinosine) | Deoxyinosine + Phosphate <=> 2-Deoxy-D-ribose 1-phosphate + Hypoxanthine | system | 2.4.2.1, 2.4.2.4 | - | -
hypoxanthine phosphoribosyltransferase (Hypoxanthine) | Hypoxanthine + 5-Phospho-alpha-D-ribose 1-diphosphate => IMP + Diphosphate | system | 2.4.2.8 | - | -
5'-nucleotidase (IMP) | water + IMP => Inosine + Phosphate | system | 3.1.3.5, 3.1.3.99 | - | -
guanine phosphoribosyltransferase | Guanine + 5-Phospho-alpha-D-ribose 1-diphosphate => GMP + Diphosphate | system | 2.4.2.22, 2.4.2.7, 2.4.2.8 | - | -
nucleoside-diphosphate kinase (ATP:dGDP) | ADP + dGTP <=> ATP + dGDP | system | 2.7.4.6 | - | -
ribonucleoside-diphosphate reductase (GDP) (glutaredoxin) | GDP + glutaredoxin (reduced) => dGDP + glutaredoxin (oxidized) + water | system | - | - | -
ribonucleoside-diphosphate reductase (UDP) | Reduced thioredoxin + UDP => dUDP + water + Oxidized thioredoxin | system | 1.17.4.1 | - | -
nucleoside-diphosphate kinase (ATP:dUDP) | ADP + dUTP <=> ATP + dUDP | system | 2.7.4.6 | - | -
uridylate kinase (dUMP) | ADP + dUDP <=> ATP + dUMP | system | 2.7.4.13, 2.7.4.4, 2.7.4.9 | - | -
5'-nucleotidase (dUMP) | dUMP + water => Deoxyuridine + Phosphate | system | 3.1.3.5, 3.1.3.89 | - | -
thymidylate synthase | dUMP + 5,10-Methylenetetrahydrofolate => 7,8-Dihydrofolate + dTMP | system | 2.1.1.45 | - | -
ribonucleoside-diphosphate reductase (UDP) (glutaredoxin) | glutaredoxin (reduced) + UDP => dUDP + glutaredoxin (oxidized) + water | system | - | - | -
ribonucleoside-triphosphate reductase (ATP) (flavodoxin) | ATP + flavodoxin (reduced) => dATP + flavodoxin (oxidized) + water | system | - | - | -
Nucleoside triphosphate pyrophosphorylase (datp) | dATP + water => dAMP + Diphosphate | system | 3.6.1.19, 3.6.1.9 | - | -
dATP amine hydrolysis (spontaneous) | dATP + water => dITP + Ammonium | system | - | - | -
Nucleoside triphosphate pyrophosphorylase (ditp) | dITP + water => dIMP + Diphosphate | system | 3.6.1.-, 3.6.1.66 | - | -
5'-nucleotidase (dIMP) | dIMP + water => Deoxyinosine + Phosphate | system | - | - | -
ribonucleoside-triphosphate reductase (GTP) (flavodoxin) | flavodoxin (reduced) + GTP => dGTP + flavodoxin (oxidized) + water | system | - | - | -
Nucleoside triphosphate pyrophosphorylase (dgtp) | dGTP + water => dGMP + Diphosphate | system | 3.6.1.-, 3.6.1.19, 3.6.1.9 | - | -
Nucleoside triphosphate tripolyhydrolase | dGTP + water => Deoxyguanosine + Triphosphate | system | 3.1.5.1 | - | -
ribonucleoside-triphosphate reductase (CTP) (flavodoxin) | CTP + flavodoxin (reduced) => dCTP + flavodoxin (oxidized) + water | system | - | - | -
Nucleoside triphosphate pyrophosphorylase (dctp) | dCTP + water => dCMP + Diphosphate | system | 3.6.1.12, 3.6.1.65, 3.6.1.9 | - | -
ribonucleoside-triphosphate reductase (UTP) (flavodoxin) | flavodoxin (reduced) + UTP => dUTP + flavodoxin (oxidized) + water | system | - | - | -
dUTP diphosphatase | dUTP + water => dUMP + Diphosphate | system | 3.6.1.-, 3.6.1.23, 3.6.1.9 | - | -
ATP amine hydrolysis (spontaneous) | ATP + water => ITP + Ammonium | system | 3.5.4.17, 3.5.4.18 | - | -
adentylate kinase (ITP) | ADP + IDP <=> AMP + ITP | system | - | - | -
nucleoside-triphosphatase (ITP) | water + ITP => IDP + Phosphate | system | 3.6.1, 3.6.1.5 | - | -
Nucleoside triphosphate pyrophosphorylase (itp) | water + ITP => IMP + Diphosphate | system | 3.6.1.-, 3.6.1.8, 3.6.1.9 | - | -

Subsystem: Nucleotide Salvage Pathway